NAD metabolism in Staphylococcus aureus B40723
Subsystem of AGORA2 Staphylococcus aureus B40723, a genome-scale metabolic model of Staphylococcus aureus B40723, version 2.01. It holds 10 reactions and 8 genes.

reaction | equation | compartment | EC | gene rule | PMID
NADK: NAD Kinase | ATP + NAD+ → ADP + H+ + NADP+ | cytosol | 2.7.1.23 | U1G_RS13175 | -
NADK2: NAD kinase (dTTP) | dTTP + NAD+ → dTDP + H+ + NADP+ | cytosol | 2.7.1.23 | U1G_RS13175 | -
PNP: Purine-Nucleoside Phosphorylase | phosphate + N-Ribosylnicotinamide ⇌ H+ + Nicotinamide + alpha-D-Ribose 1-phosphate | cytosol | 2.4.2.-, 2.4.2.1 | U1G_RS07375 or U1G_RS04470 | -
NNAM: nicotinamidase | H2O + Nicotinamide → Nicotinate + Ammonium | cytosol | 3.5.1.19 | U1G_RS06395 | -
NAPRT: NAPRTase | H+ + Nicotinate + 5-Phospho-alpha-D-ribose 1-diphosphate → Nicotinate D-ribonucleotide + Diphosphate | cytosol | 2.4.2.11 | U1G_RS06365 | -
NNATr: Nicotinate-Nucleotide Adenylyltransferase | ATP + H+ + Nicotinate D-ribonucleotide → Deamino-NAD+ + Diphosphate | cytosol | 2.7.7.1, 2.7.7.18 | 1157037.3.1506_4.peg | -
NADS1: NAD synthase (nh3) | ATP + Deamino-NAD+ + Ammonium → AMP + H+ + NAD+ + Diphosphate | cytosol | 6.3.1.5, 6.3.5.1 | 1157037.3.1860.peg | -
NNDMBRT: Nicotinate-nucleotide dimethylbenzimidazole phosphoribosyltransferase | 5,6-Dimethylbenzimidazole + Nicotinate D-ribonucleotide → N1-(5-Phospho-alpha-D-ribosyl)-5,6-dimethylbenzimidazole + H+ + Nicotinate | cytosol | 2.4.2.21 | - | -
NP1_r: nucleotide phosphatase | H+ + Nicotinate + alpha-D-Ribose 1-phosphate ⇌ Nicotinate D-ribonucleoside + phosphate | cytosol | 2.4.2.1 | U1G_RS07375 or U1G_RS04470 | -
NT5C: Nicotinate D-Ribonucleotide Phosphohydrolase | H2O + Nicotinate D-ribonucleotide → Nicotinate D-ribonucleoside + phosphate | cytosol | 3.1.3.-, 3.1.3.5 | U1G_RS10310 | -

Genes: U1G_RS13175, 1157037.3.1860.peg, U1G_RS06365, U1G_RS06395, 1157037.3.1506_4.peg, U1G_RS07375, U1G_RS04470, U1G_RS10310